A KEGG organism pathway
Organism: Methanococcus aeolicus (Prokaryotes > Archaea > Methanobacteriota > Methanococcus)
Derived from the reference map by orthology, which does not show that the pathway is active here.
Only part of this genome's gene assignments is listed here.

## Reactions
  3-Oxohexanoyl-CoA <=> Butanoyl-CoA + Acetyl-CoA. Acetyl-CoA + Butanoyl-CoA <=> CoA + 3-Oxohexanoyl-CoA (R01177, EC 2.3.1.9). Catalysed by acetyl-CoA C-acetyltransferase: Maeo_0021.
  Acetoacetyl-CoA <=> Acetyl-CoA. 2 Acetyl-CoA <=> CoA + Acetoacetyl-CoA (R00238, EC 2.3.1.9). Catalysed by acetyl-CoA C-acetyltransferase: Maeo_0021.

Name of this pathway: Fatty acid metabolism - Methanococcus aeolicus
KEGG pathway mae01212
Class: Pathway map
